40091.23 (emmamglass/PATHGENN): Cysteine and methionine metabolism
Organism: Helcococcus kunzii
15 reactions and 21 genes.
The model file names no subsystems; reactions are grouped by the subsystem or pathway that their identifiers have in BiGG, VMH, KEGG or MetaCyc, so a group may be only a fragment of its pathway.
The model names genes by KEGG entries, such as afn:Acfer_0416. These are probably homologs, not this organism's own genes.

reaction | equation | compartment | EC | gene rule | PMID
L-Serine hydro-lyase (deaminating) | L-Serine ⇌ Dehydroalanine + H2O | cytosol | 4.3.1.17 | afn:Acfer_0416 or bpb:bpr_I1714 | -
3-Mercaptolactate:NAD+ oxidoreductase | 3-Mercaptolactate + NAD ⇌ Mercaptopyruvate + NADH + H+ | cytosol | 1.1.1.27 | apr:Apre_1065 | -
5'-methylthioadenosine nucleosidase | 5-Methylthioadenosine + H2O ⇌ Adenine + 5-Methylthio-D-ribose | cytosol | 3.2.2.16, 3.2.2.9 | aarg:Aargi30884_07820 | -
S-Adenosyl-L-homocysteine homocysteinylribohydrolase | H2O + S-Adenosyl-homocysteine ⇌ S-Ribosylhomocysteine + Adenine | cytosol | 3.2.2.9 | aarg:Aargi30884_07820 | -
ATP:S5-methyl-5-thio-D-ribose 1-phosphotransferase | 5-Methylthio-D-ribose + ATP → ADP + methylthioribose-1-phosphate + H+ | cytosol | 2.7.1.100 | eio:H9L01_00980 | -
5-Methylthio-5-deoxy-D-ribose-1-phosphate ketol-isomerase | methylthioribose-1-phosphate ⇌ methylthioribulose-1-phosphate | cytosol | 5.3.1.23 | eio:H9L01_00975 | -
L-Cystine L-Cysteine-Lyase (Deaminating) | L-Cystine + H2O ⇌ Thiocysteine + NH3 + Pyruvate | cytosol | 4.4.1.1, 4.4.1.8 | sik:K710_2044 or ful:C4N20_02790 | -
Beta-cystathionase | (2R)-2-azaniumyl-4-{[(2R)-2-azaniumyl-2-carboxylatoethyl]sulfanyl}butanoate + H2O → Homocysteine + NH3 + Pyruvate | cytosol | 4.4.1.8 | sik:K710_2044 or ful:C4N20_02790 | -
5-Methyltetrahydrofolate:L-homocysteine S-methyltransferase | Homocysteine + 5-Methyltetrahydrofolate ⇌ L-Methionine + Tetrahydrofolate | cytosol | 2.1.1.13 | daa:AKL17_2636 | -
Methionine Adenosyltransferase | H2O + ATP + L-Methionine → Phosphate + PPi + S-Adenosyl-L-methionine + H+ | cytosol | 2.5.1.6 | ctet:BN906_00339 | -
DNA (cytosine-5-)-methyltransferase | DNA cytosine + S-Adenosyl-L-methionine ⇌ DNA 5-methylcytosine + S-Adenosyl-homocysteine + H+ | cytosol | 2.1.1.37 | aarg:Aargi30884_20100 or rch:RUM_11950 or ank:AnaeK_3948 or mani:DP067_03585 or snp:SPAP_0888 or blau:DQQ01_14690 or gle:CJD39_08640 or echg:FY206_05140 | -
2-keto-4-methylthiobutyrate transamination | 4-methylthio 2-oxobutyrate + L-Glutamate ⇌ 2-Oxoglutarate + L-Methionine | cytosol | 2.6.1.5, 2.6.1.57 | mdv:C5Q96_00430 | -
Serine Acetyltransferase | Acetyl-CoA + L-Serine ⇌ CoA + O-Acetyl-L-serine | cytosol | 2.3.1.30 | cdf:CD630_15950 | -
Cysteine Synthase | H2S + O-Acetyl-L-serine → Acetate + L-Cysteine | cytosol | 2.5.1.47, 2.5.1.65 | abae:CL176_11285 | -
L-Cysteine Hydrogen-Sulfide-Lyase (Deaminating; Pyruvate-Forming) | H2O + L-Cysteine → NH3 + Pyruvate + H+ + H2S | cytosol | 4.1.99.1, 4.4.1.1, 4.4.1.28 | sik:K710_2044 or ful:C4N20_02790 | -